One subsystem of Gut microbiome atlas model msp_0153, a genome-scale metabolic model of Erysipelatoclostridium ramosum (metagenomic species pangenome msp_0153): 8 reactions.
The model file names no subsystems; reactions are grouped by the subsystem or pathway that their identifiers have in BiGG, VMH, KEGG or MetaCyc, so a group may be only a fragment of its pathway.

1. UDP-N-acetylmuramoyl-L-alanyl-D-glutamyl-L-lysine:alanyl-D-alanine, EC 6.3.2.10
   ATP + Ala-Ala + UDP-N-acetylmuramoyl-L-alanyl-D-glutamyl-L-lysine => ADP + Phosphate + H+ + UDP-N-acetylmuramoyl-L-alanyl-D-glutamyl-L-lysyl-D-alanyl-D-alanine  (cytosol)

2. UDP-N-acetylmuramoyl-L-alanyl-D-glutamyl-L-lysine:alanyl-D-alanine, EC 6.3.2.10
   ATP + Ala-Ala + UDP-N-acetylmuramoyl-L-alanyl-gamma-D-glutamyl-L-lysine => ADP + Phosphate + H+ + UDPMurAc(oyl-L-Ala-D-gamma-Glu-L-Lys-D-Ala-D-Ala)  (cytosol)

3. UDPMurAc(oyl-L-Ala-D-gamma-Glu-L-Lys-D-Ala-D-Ala):undecaprenyl-, EC 2.7.8.13
   Undecaprenylphosphate + UDPMurAc(oyl-L-Ala-D-gamma-Glu-L-Lys-D-Ala-D-Ala) <=> UMP + MurAc(oyl-L-Ala-D-gamma-Glu-L-Lys-D-Ala-D-Ala)-diphospho- undecaprenol  (cytosol)

4. UDPMurAc(oyl-L-Ala-D-gamma-Glu-L-Lys-D-Ala-D-Ala):undecaprenyl-, EC 2.7.8.13
   Undecaprenylphosphate + UDP-N-acetylmuramoyl-L-alanyl-D-glutamyl-6-carboxy-L-lysyl-D-alanyl- D-alanine <=> UMP + Undecaprenyl-diphospho-N-acetylmuramoyl-L-alanyl-D-glutamyl-meso-2-6-diaminopimeloyl-D-alanyl-D-alanine  (cytosol)

5. UDP-N-acetylglucosamine-N-acetylmuramyl-(pentapeptide)pyrophosphoryl-undecaprenol N-acetylglucosamine transferase, EC 2.4.1.227
   UDP-N-acetylglucosamine + Undecaprenyl-diphospho-N-acetylmuramoyl-L-alanyl-D-glutamyl-meso-2-6-diaminopimeloyl-D-alanyl-D-alanine <=> UDP + Undecaprenyl-diphospho-N-acetylmuramoyl--N-acetylglucosamine-L-ala-D-glu-meso-2-6-diaminopimeloyl-D-ala-D-ala  (cytosol)

6. UDP-N-acetylglucosamine-N-acetylmuramyl-(pentapeptide)pyrophosphoryl-undecaprenol N-acetylglucosamine transferase, EC 2.4.1.227
   UDP-N-acetylglucosamine + MurAc(oyl-L-Ala-D-gamma-Glu-L-Lys-D-Ala-D-Ala)-diphospho- undecaprenol <=> UDP + Undecaprenyl-diphospho-N-acetylmuramoyl-(N-acetylglucosamine)-L-alanyl-gamma-D-glutamyl-L-lysyl-D-alanyl-D-alanine  (cytosol)

7. Undecaprenyl-diphospho-N-acetylmuramoyl-(N-acetylglucosamine)-, EC 6.3.1.2
   ATP + NH3 + Undecaprenyl-diphospho-N-acetylmuramoyl-(N-acetylglucosamine)-L-alanyl-gamma-D-glutamyl-L-lysyl-D-alanyl-D-alanine => ADP + Phosphate + H+ + Undecaprenyl-diphospho-N-acetylmuramoyl-(N-acetylglucosamine)-L-alanyl-D-isoglutaminyl-L-lysyl-D-alanyl-D-alanine  (cytosol)

8. Undecaprenyl-diphosphate phosphohydrolase, EC 3.6.1.27
   H2O + Bactoprenyl diphosphate => Phosphate + H+ + Undecaprenylphosphate  (cytosol)

Subsystem: Peptidoglycan biosynthesis